Biosynthesis of amino acids - Streptomyces griseofuscus
KEGG pathway sgf01230
Organism: Streptomyces griseofuscus (Prokaryotes > Bacteria > Actinomycetota > Streptomyces)
Genes are placed on KEGG's reference pathway by orthology. The organism may not use every step.
Class: Pathway map

This map presents a modular architecture of the biosynthesis pathways of twenty amino acids, which may be viewed as consisting of the core part and its extensions. The core part is the KEGG module for conversion of three-carbon compounds from glyceraldehyde-3P to pyruvate, together with the pathways around serine and glycine. This KEGG module is the most conserved one in the KEGG MODULE database and is found in almost all the completely sequenced genomes. The extensions are the pathways containing the reaction modules RM001, RM033, RM032, and RM002 for biosynthesis of branched-chain amino acids (left) and basic amino acids (bottom), and the pathways for biosynthesis of histidine and aromatic amino acids (top right). It is interesting to note that the so-called essential amino acids that cannot be synthesized in human and other organisms generally appear in these extensions. Furthermore, the bottom extension of basic amino acids appears to be most divergent containing multiple pathways for lysine biosynthesis and multiple gene sets for arginine biosynthesis.

## Valine/isoleucine biosynthesis, pyruvate => valine / 2-oxobutanoate => isoleucine (module M00019, complete in this genome)
1. Pyruvate => (S)-2-Acetolactate. (S)-2-Acetolactate + CO2 <=> 2 Pyruvate (R00226, EC 2.2.1.6). Catalysed by acetolactate synthase I/II/III large subunit: ilvB (HEP81_01635), HEP81_02532, HEP81_05028; acetolactate synthase I/III small subunit: ilvN (HEP81_02531).
2. (S)-2-Acetolactate <=> 3-Hydroxy-3-methyl-2-oxobutanoic acid (R05071, EC 1.1.1.86). Catalysed by ketol-acid reductoisomerase: HEP81_02530.
3. 3-Hydroxy-3-methyl-2-oxobutanoic acid => (R)-2,3-Dihydroxy-3-methylbutanoate. (R)-2,3-Dihydroxy-3-methylbutanoate + NADP+ <=> 3-Hydroxy-3-methyl-2-oxobutanoic acid + NADPH + H+ (R04440, EC 1.1.1.86). Catalysed by ketol-acid reductoisomerase: HEP81_02530.
  Alternative to steps 2-3: (S)-2-Acetolactate => (R)-2,3-Dihydroxy-3-methylbutanoate. (R)-2,3-Dihydroxy-3-methylbutanoate + NADP+ <=> (S)-2-Acetolactate + NADPH + H+ (R04439, EC 1.1.1.86). Catalysed by ketol-acid reductoisomerase: HEP81_02530.
4. (R)-2,3-Dihydroxy-3-methylbutanoate => 3-Methyl-2-oxobutanoic acid. (R)-2,3-Dihydroxy-3-methylbutanoate <=> 3-Methyl-2-oxobutanoic acid + H2O (R04441, EC 4.2.1.9). Catalysed by dihydroxy-acid dehydratase: HEP81_03493.
5. 3-Methyl-2-oxobutanoic acid <=> L-Valine. L-Valine + 2-Oxoglutarate <=> 3-Methyl-2-oxobutanoic acid + L-Glutamate (R01214, EC 2.6.1.42). Catalysed by branched-chain amino acid aminotransferase: HEP81_01758, HEP81_02520, HEP81_06241.
6. New starting compound: 2-Oxobutanoate => (S)-2-Aceto-2-hydroxybutanoate. Pyruvate + 2-Oxobutanoate <=> (S)-2-Aceto-2-hydroxybutanoate + CO2 (R08648, EC 2.2.1.6). Catalysed by acetolactate synthase I/II/III large subunit: ilvB, HEP81_02532, HEP81_05028; acetolactate synthase I/III small subunit: ilvN.
7. (S)-2-Aceto-2-hydroxybutanoate <=> (R)-3-Hydroxy-3-methyl-2-oxopentanoate (R05069, EC 1.1.1.86). Catalysed by ketol-acid reductoisomerase: HEP81_02530.
8. (R)-3-Hydroxy-3-methyl-2-oxopentanoate => (R)-2,3-Dihydroxy-3-methylpentanoate. (R)-2,3-Dihydroxy-3-methylpentanoate + NADP+ <=> (R)-3-Hydroxy-3-methyl-2-oxopentanoate + NADPH + H+ (R05068, EC 1.1.1.86). Catalysed by ketol-acid reductoisomerase: HEP81_02530.
9. (R)-2,3-Dihydroxy-3-methylpentanoate => (S)-3-Methyl-2-oxopentanoic acid. (R)-2,3-Dihydroxy-3-methylpentanoate <=> (S)-3-Methyl-2-oxopentanoic acid + H2O (R05070, EC 4.2.1.9). Catalysed by dihydroxy-acid dehydratase: HEP81_03493.
10. (S)-3-Methyl-2-oxopentanoic acid <=> L-Isoleucine. L-Isoleucine + 2-Oxoglutarate <=> (S)-3-Methyl-2-oxopentanoic acid + L-Glutamate (R02199, EC 2.6.1.42). Catalysed by branched-chain amino acid aminotransferase: HEP81_01758, HEP81_02520, HEP81_06241.

## Lysine biosynthesis, succinyl-DAP pathway, aspartate => lysine (module M00016, complete in this genome)
1. L-Aspartate => 4-Phospho-L-aspartate. ATP + L-Aspartate <=> ADP + 4-Phospho-L-aspartate (R00480, EC 2.7.2.4). Catalysed by aspartate kinase: HEP81_03660.
2. 4-Phospho-L-aspartate => L-Aspartate 4-semialdehyde. L-Aspartate 4-semialdehyde + Orthophosphate + NADP+ <=> 4-Phospho-L-aspartate + NADPH + H+ (R02291, EC 1.2.1.11). Catalysed by aspartate-semialdehyde dehydrogenase: HEP81_03659, HEP81_05128.
3. L-Aspartate 4-semialdehyde => (2S,4S)-4-Hydroxy-2,3,4,5-tetrahydrodipicolinate. L-Aspartate 4-semialdehyde + Pyruvate <=> (2S,4S)-4-Hydroxy-2,3,4,5-tetrahydrodipicolinate + H2O (R10147, EC 4.3.3.7). Catalysed by 4-hydroxy-tetrahydrodipicolinate synthase: dapA (HEP81_02320), HEP81_05261, HEP81_05871.
4. (2S,4S)-4-Hydroxy-2,3,4,5-tetrahydrodipicolinate => 2,3,4,5-Tetrahydrodipicolinate. 2,3,4,5-Tetrahydrodipicolinate + NAD+ + H2O <=> (2S,4S)-4-Hydroxy-2,3,4,5-tetrahydrodipicolinate + NADH + H+ (R04198, EC 1.17.1.8). Catalysed by 4-hydroxy-tetrahydrodipicolinate reductase: HEP81_02325. Alternatively: 2,3,4,5-Tetrahydrodipicolinate + NADP+ + H2O <=> (2S,4S)-4-Hydroxy-2,3,4,5-tetrahydrodipicolinate + NADPH + H+ (R04199, EC 1.17.1.8). Catalysed by 4-hydroxy-tetrahydrodipicolinate reductase: HEP81_02325.
5. 2,3,4,5-Tetrahydrodipicolinate => N-Succinyl-2-L-amino-6-oxoheptanedioate. Succinyl-CoA + 2,3,4,5-Tetrahydrodipicolinate + H2O <=> CoA + N-Succinyl-2-L-amino-6-oxoheptanedioate (R04365, EC 2.3.1.117). Catalysed by 2,3,4,5-tetrahydropyridine-2,6-dicarboxylate N-succinyltransferase: dapD (HEP81_05869).
6. N-Succinyl-2-L-amino-6-oxoheptanedioate => N-Succinyl-LL-2,6-diaminoheptanedioate. N-Succinyl-LL-2,6-diaminoheptanedioate + 2-Oxoglutarate <=> N-Succinyl-2-L-amino-6-oxoheptanedioate + L-Glutamate (R04475, EC 2.6.1.17). Catalysed by acetylornithine/N-succinyldiaminopimelate aminotransferase: HEP81_06198; N-succinyldiaminopimelate aminotransferase: dapL (HEP81_00955), HEP81_03695.
7. N-Succinyl-LL-2,6-diaminoheptanedioate => LL-2,6-Diaminoheptanedioate. N-Succinyl-LL-2,6-diaminoheptanedioate + H2O <=> Succinate + LL-2,6-Diaminoheptanedioate (R02734, EC 3.5.1.18). Catalysed by succinyl-diaminopimelate desuccinylase: HEP81_02888.
8. LL-2,6-Diaminoheptanedioate <=> meso-2,6-Diaminoheptanedioate (R02735, EC 5.1.1.7). Catalysed by diaminopimelate epimerase: dapF (HEP81_02259), HEP81_08139.
9. meso-2,6-Diaminoheptanedioate => L-Lysine. meso-2,6-Diaminoheptanedioate <=> L-Lysine + CO2 (R00451, EC 4.1.1.20). Catalysed by diaminopimelate decarboxylase: lysA (HEP81_01417), HEP81_02694, HEP81_04743.

## Methionine biosynthesis, aspartate => homoserine => methionine (module M00017, complete in this genome)
1. L-Aspartate => 4-Phospho-L-aspartate. Reaction R00480 (HEP81_03660), as in step 1 of module M00016.
2. 4-Phospho-L-aspartate => L-Aspartate 4-semialdehyde. Reaction R02291 (HEP81_03659, HEP81_05128), as in step 2 of module M00016.
3. L-Aspartate 4-semialdehyde => L-Homoserine. L-Homoserine + NAD+ <=> L-Aspartate 4-semialdehyde + NADH + H+ (R01773, EC 1.1.1.3). Catalysed by homoserine dehydrogenase: HEP81_02693. Alternatively: L-Homoserine + NADP+ <=> L-Aspartate 4-semialdehyde + NADPH + H+ (R01775, EC 1.1.1.3). Catalysed by homoserine dehydrogenase: HEP81_02693.
4. L-Homoserine => O-Succinyl-L-homoserine. Succinyl-CoA + L-Homoserine <=> CoA + O-Succinyl-L-homoserine (R01777, EC 2.3.1.46). Catalysed by homoserine O-acetyltransferase/O-succinyltransferase: metX (HEP81_01020).
5. O-Succinyl-L-homoserine => L-Cystathionine. O-Succinyl-L-homoserine + L-Cysteine <=> L-Cystathionine + Succinate (R03260, EC 2.5.1.48). Catalysed by cystathionine gamma-synthase: HEP81_03024.
6. From the product of step 3: L-Homoserine => O-Phospho-L-homoserine. ATP + L-Homoserine <=> ADP + O-Phospho-L-homoserine (R01771, EC 2.7.1.39). Catalysed by homoserine kinase: HEP81_02691.
7. O-Phospho-L-homoserine => L-Cystathionine. Reaction R13363. No gene is listed for this step.
8. L-Cystathionine => L-Homocysteine. L-Cystathionine + H2O <=> L-Homocysteine + Ammonia + Pyruvate (R01286, EC 4.4.1.13). Catalysed by cysteine-S-conjugate beta-lyase: HEP81_00637.
9. L-Homocysteine => L-Methionine. 5-Methyltetrahydrofolate + L-Homocysteine <=> Tetrahydrofolate + L-Methionine (R00946, EC 2.1.1.13). Catalysed by 5-methyltetrahydrofolate--homocysteine methyltransferase: metH_1 (HEP81_06118), metH_2 (HEP81_07926). Alternatively: 5-Methyltetrahydropteroyltri-L-glutamate + L-Homocysteine <=> Tetrahydropteroyltri-L-glutamate + L-Methionine (R04405, EC 2.1.1.14). Catalysed by 5-methyltetrahydropteroyltriglutamate--homocysteine methyltransferase: HEP81_00978.

## Histidine biosynthesis, PRPP => histidine (module M00026, complete in this genome)
1. 5-Phospho-alpha-D-ribose 1-diphosphate => 1-(5-Phospho-D-ribosyl)-ATP. 1-(5-Phospho-D-ribosyl)-ATP + Diphosphate <=> ATP + 5-Phospho-alpha-D-ribose 1-diphosphate (R01071, EC 2.4.2.17). Catalysed by ATP phosphoribosyltransferase: HEP81_06350.
2. 1-(5-Phospho-D-ribosyl)-ATP => Phosphoribosyl-AMP. 1-(5-Phospho-D-ribosyl)-ATP + H2O <=> Phosphoribosyl-AMP + Diphosphate (R04035, EC 3.6.1.31). Catalysed by phosphoribosyl-ATP pyrophosphohydrolase: HEP81_06349.
3. Phosphoribosyl-AMP => 5-(5-Phospho-D-ribosylaminoformimino)-1-(5-phosphoribosyl)-imidazole-4-carboxamide. Phosphoribosyl-AMP + H2O <=> 5-(5-Phospho-D-ribosylaminoformimino)-1-(5-phosphoribosyl)-imidazole-4-carboxamide (R04037, EC 3.5.4.19). Catalysed by phosphoribosyl-AMP cyclohydrolase: hisI (HEP81_05728).
4. 5-(5-Phospho-D-ribosylaminoformimino)-1-(5-phosphoribosyl)-imidazole-4-carboxamide <=> N-(5'-Phospho-D-1'-ribulosylformimino)-5-amino-1-(5''-phospho-D-ribosyl)-4-imidazolecarboxamide (R04640, EC 5.3.1.16). Catalysed by phosphoribosyl isomerase A: priA (HEP81_05721).
5. N-(5'-Phospho-D-1'-ribulosylformimino)-5-amino-1-(5''-phospho-D-ribosyl)-4-imidazolecarboxamide => D-erythro-1-(Imidazol-4-yl)glycerol 3-phosphate. N-(5'-Phospho-D-1'-ribulosylformimino)-5-amino-1-(5''-phospho-D-ribosyl)-4-imidazolecarboxamide + L-Glutamine <=> D-erythro-1-(Imidazol-4-yl)glycerol 3-phosphate + 1-(5'-Phosphoribosyl)-5-amino-4-imidazolecarboxamide + L-Glutamate (R04558, EC 4.3.2.10). Catalysed by imidazole glycerol-phosphate synthase subunit HisF: hisF_1 (HEP81_00139), hisF_2 (HEP81_01640), HEP81_05723; imidazole glycerol-phosphate synthase subunit HisH: hisH (HEP81_05720).
6. D-erythro-1-(Imidazol-4-yl)glycerol 3-phosphate => 3-(Imidazol-4-yl)-2-oxopropyl phosphate. D-erythro-1-(Imidazol-4-yl)glycerol 3-phosphate <=> 3-(Imidazol-4-yl)-2-oxopropyl phosphate + H2O (R03457, EC 4.2.1.19). Catalysed by imidazoleglycerol-phosphate dehydratase: hisB (HEP81_05718).
7. 3-(Imidazol-4-yl)-2-oxopropyl phosphate => L-Histidinol phosphate. L-Histidinol phosphate + 2-Oxoglutarate <=> 3-(Imidazol-4-yl)-2-oxopropyl phosphate + L-Glutamate (R03243, EC 2.6.1.9). Catalysed by histidinol-phosphate aminotransferase: hisC (HEP81_03944), HEP81_05717, HEP81_05908.
8. L-Histidinol phosphate => L-Histidinol. L-Histidinol phosphate + H2O <=> L-Histidinol + Orthophosphate (R03013, EC 3.1.3.15). Catalysed by histidinol-phosphatase: hisN (HEP81_02809).
9. L-Histidinol => L-Histidinal. L-Histidinol + NAD+ <=> L-Histidinal + NADH + H+ (R03012, EC 1.1.1.23). Catalysed by histidinol dehydrogenase: hisD (HEP81_05716).
10. L-Histidinal => L-Histidine. L-Histidinal + H2O + NAD+ <=> L-Histidine + NADH + H+ (R01163, EC 1.1.1.23). Catalysed by histidinol dehydrogenase: hisD.

## Glycolysis, core module involving three-carbon compounds (module M00002, complete in this genome)
1. Glycerone phosphate <=> D-Glyceraldehyde 3-phosphate. D-Glyceraldehyde 3-phosphate <=> Glycerone phosphate (R01015, EC 5.3.1.1). Catalysed by triosephosphate isomerase (TIM): HEP81_05841.
2. D-Glyceraldehyde 3-phosphate <=> 3-Phospho-D-glyceroyl phosphate. D-Glyceraldehyde 3-phosphate + Orthophosphate + NAD+ <=> 3-Phospho-D-glyceroyl phosphate + NADH + H+ (R01061, EC 1.2.1.12). Catalysed by glyceraldehyde 3-phosphate dehydrogenase (phosphorylating): gap_1 (HEP81_05839), HEP81_07132, gap_2 (HEP81_07443).
3. 3-Phospho-D-glyceroyl phosphate <=> 3-Phospho-D-glycerate. ATP + 3-Phospho-D-glycerate <=> ADP + 3-Phospho-D-glyceroyl phosphate (R01512, EC 2.7.2.3). Catalysed by phosphoglycerate kinase: pgk (HEP81_05840).
4. 3-Phospho-D-glycerate <=> 2-Phospho-D-glycerate. 2-Phospho-D-glycerate <=> 3-Phospho-D-glycerate (R01518, EC 5.4.2.11). Catalysed by 2,3-bisphosphoglycerate-dependent phosphoglycerate mutase: HEP81_04185.
5. 2-Phospho-D-glycerate <=> Phosphoenolpyruvate. 2-Phospho-D-glycerate <=> Phosphoenolpyruvate + H2O (R00658, EC 4.2.1.11). Catalysed by enolase 1/2/3: HEP81_04554.
6. Phosphoenolpyruvate => Pyruvate. ATP + Pyruvate <=> ADP + Phosphoenolpyruvate (R00200, EC 2.7.1.40). Catalysed by pyruvate kinase: pyk_1 (HEP81_02629), pyk_2 (HEP81_05772).

## Ornithine biosynthesis, glutamate => ornithine (module M00028, complete in this genome)
1. L-Glutamate => N-Acetyl-L-glutamate. Acetyl-CoA + L-Glutamate <=> CoA + N-Acetyl-L-glutamate (R00259, EC 2.3.1.1). Catalysed by amino-acid N-acetyltransferase: HEP81_03517; glutamate N-acetyltransferase / amino-acid N-acetyltransferase: argJ (HEP81_06196); N-acetylglutamate synthase: HEP81_02893.
2. N-Acetyl-L-glutamate => N-Acetyl-L-glutamate 5-phosphate. ATP + N-Acetyl-L-glutamate <=> ADP + N-Acetyl-L-glutamate 5-phosphate (R02649, EC 2.7.2.8). Catalysed by acetylglutamate kinase: argB (HEP81_06197).
3. N-Acetyl-L-glutamate 5-phosphate => N-Acetyl-L-glutamate 5-semialdehyde. N-Acetyl-L-glutamate 5-semialdehyde + Orthophosphate + NADP+ <=> N-Acetyl-L-glutamate 5-phosphate + NADPH + H+ (R03443, EC 1.2.1.38). Catalysed by N-acetyl-gamma-glutamyl-phosphate reductase: HEP81_06195.
4. N-Acetyl-L-glutamate 5-semialdehyde => N-Acetylornithine. N-Acetylornithine + 2-Oxoglutarate <=> N-Acetyl-L-glutamate 5-semialdehyde + L-Glutamate (R02283, EC 2.6.1.11). Catalysed by acetylornithine/N-succinyldiaminopimelate aminotransferase: HEP81_06198.
5. N-Acetylornithine => L-Ornithine. N-Acetylornithine + L-Glutamate <=> L-Ornithine + N-Acetyl-L-glutamate (R02282, EC 2.3.1.35). Catalysed by glutamate N-acetyltransferase / amino-acid N-acetyltransferase: argJ.

## Pentose phosphate pathway, non-oxidative phase, fructose-6P => ribose-5P (module M00007, complete in this genome)
1. D-Fructose 6-phosphate + D-Glyceraldehyde 3-phosphate <=> D-Erythrose 4-phosphate + D-Xylulose 5-phosphate (R01067, EC 2.2.1.1). Catalysed by transketolase: HEP81_01130, HEP81_01240, HEP81_01367, HEP81_01666, HEP81_05851.
2. D-Erythrose 4-phosphate + D-Fructose 6-phosphate <=> Sedoheptulose 7-phosphate + D-Glyceraldehyde 3-phosphate. Sedoheptulose 7-phosphate + D-Glyceraldehyde 3-phosphate <=> D-Erythrose 4-phosphate + D-Fructose 6-phosphate (R08575, EC 2.2.1.2). Catalysed by transaldolase: tal_1 (HEP81_01241), tal_2 (HEP81_05850).
3. Sedoheptulose 7-phosphate + D-Glyceraldehyde 3-phosphate <=> D-Ribose 5-phosphate + D-Xylulose 5-phosphate (R01641, EC 2.2.1.1). Catalysed by transketolase: HEP81_01130, HEP81_01240, HEP81_01367, HEP81_01666, HEP81_05851.
4. D-Xylulose 5-phosphate <=> D-Ribulose 5-phosphate. D-Ribulose 5-phosphate <=> D-Xylulose 5-phosphate (R01529, EC 5.1.3.1). Catalysed by ribulose-phosphate 3-epimerase: rpe (HEP81_06316).
5. D-Ribulose 5-phosphate <=> D-Ribose 5-phosphate. D-Ribose 5-phosphate <=> D-Ribulose 5-phosphate (R01056, EC 5.3.1.6). Catalysed by ribose 5-phosphate isomerase B: HEP81_05153.

## Serine biosynthesis, glycerate-3P => serine (module M00020, complete in this genome)
1. 3-Phospho-D-glycerate <=> 3-Phosphonooxypyruvate. 3-Phospho-D-glycerate + NAD+ <=> 3-Phosphonooxypyruvate + NADH + H+ (R01513, EC 1.1.1.95). Catalysed by D-3-phosphoglycerate dehydrogenase / 2-oxoglutarate reductase: HEP81_01787, HEP81_02529, HEP81_03578, HEP81_05141.
2. 3-Phosphonooxypyruvate <=> O-Phospho-L-serine. O-Phospho-L-serine + 2-Oxoglutarate <=> 3-Phosphonooxypyruvate + L-Glutamate (R04173, EC 2.6.1.52). Catalysed by phosphoserine aminotransferase: serC (HEP81_04298).
3. O-Phospho-L-serine => L-Serine. O-Phospho-L-serine + H2O <=> L-Serine + Orthophosphate (R00582, EC 3.1.3.3). Catalysed by phosphoserine phosphatase: serB (HEP81_05965).

## Citrate cycle, first carbon oxidation, oxaloacetate => 2-oxoglutarate (module M00010, complete in this genome)
1. Oxaloacetate + Acetyl-CoA => Citrate. Citrate + CoA <=> Acetyl-CoA + H2O + Oxaloacetate (R00351, EC 2.3.3.1, 2.3.3.5). Catalysed by citrate synthase: gltA (HEP81_00427), HEP81_00432, HEP81_02212, HEP81_02213, HEP81_04313, HEP81_05063; 2-methylcitrate synthase: HEP81_00980.
2. Citrate => Isocitrate. Citrate <=> cis-Aconitate + H2O (R01325, EC 4.2.1.3). Catalysed by aconitate hydratase A / 2-methylisocitrate dehydratase: acnA (HEP81_01981). Then: Isocitrate <=> cis-Aconitate + H2O (R01900, EC 4.2.1.3). Catalysed by aconitate hydratase A / 2-methylisocitrate dehydratase: acnA. Alternatively: Citrate <=> Isocitrate (R01324, EC 4.2.1.3). Catalysed by aconitate hydratase A / 2-methylisocitrate dehydratase: acnA.
3. Isocitrate => 2-Oxoglutarate. Isocitrate + NADP+ <=> Oxalosuccinate + NADPH + H+ (R01899, EC 1.1.1.42). Catalysed by isocitrate dehydrogenase: HEP81_01017. Then: Oxalosuccinate <=> 2-Oxoglutarate + CO2 (R00268, EC 1.1.1.42). Catalysed by isocitrate dehydrogenase: HEP81_01017. Alternatively: Isocitrate + NADP+ <=> 2-Oxoglutarate + CO2 + NADPH + H+ (R00267, EC 1.1.1.42). Catalysed by isocitrate dehydrogenase: HEP81_01017.

## Proline biosynthesis, glutamate => proline (module M00015, complete in this genome)
1. L-Glutamate => L-Glutamyl 5-phosphate. ATP + L-Glutamate <=> ADP + L-Glutamyl 5-phosphate (R00239, EC 2.7.2.11). Catalysed by glutamate 5-kinase: HEP81_05194.
2. L-Glutamyl 5-phosphate => L-Glutamate 5-semialdehyde. L-Glutamate 5-semialdehyde + Orthophosphate + NADP+ <=> L-Glutamyl 5-phosphate + NADPH + H+ (R03313, EC 1.2.1.41). Catalysed by glutamate-5-semialdehyde dehydrogenase: HEP81_05196.
3. L-Glutamate 5-semialdehyde => (S)-1-Pyrroline-5-carboxylate. L-Glutamate 5-semialdehyde <=> (S)-1-Pyrroline-5-carboxylate + H2O (R03314). Non-enzymatic.
4. (S)-1-Pyrroline-5-carboxylate => L-Proline. L-Proline + NADP+ <=> (S)-1-Pyrroline-5-carboxylate + NADPH + H+ (R01251, EC 1.5.1.2). Catalysed by pyrroline-5-carboxylate reductase: proC (HEP81_03485).

## Arginine biosynthesis, ornithine => arginine (module M00844, complete in this genome)
1. Carbamoyl phosphate + L-Ornithine => L-Citrulline. Carbamoyl phosphate + L-Ornithine <=> Orthophosphate + L-Citrulline (R01398, EC 2.1.3.3). Catalysed by ornithine carbamoyltransferase: HEP81_01748, HEP81_02114.
2. L-Citrulline + L-Aspartate => N-(L-Arginino)succinate. ATP + L-Citrulline + L-Aspartate <=> AMP + Diphosphate + N-(L-Arginino)succinate (R01954, EC 6.3.4.5). Catalysed by argininosuccinate synthase: HEP81_06211.
3. N-(L-Arginino)succinate => L-Arginine + Fumarate. N-(L-Arginino)succinate <=> Fumarate + L-Arginine (R01086, EC 4.3.2.1). Catalysed by argininosuccinate lyase: HEP81_01301, argH_1 (HEP81_01737), argH_2 (HEP81_06212).

## Cysteine biosynthesis, homocysteine + serine => cysteine (module M00338, complete in this genome)
1. L-Serine + L-Homocysteine => L-Cystathionine. L-Serine + L-Homocysteine <=> L-Cystathionine + H2O (R01290, EC 4.2.1.22). Catalysed by cystathionine beta-synthase: HEP81_04723.
2. L-Cystathionine => L-Cysteine. L-Cystathionine + H2O <=> L-Cysteine + Ammonia + 2-Oxobutanoate (R01001, EC 4.4.1.1). Catalysed by cystathionine gamma-lyase: HEP81_03932.

## Shikimate pathway, phosphoenolpyruvate + erythrose-4P => chorismate (module M00022, partly present)
1. Phosphoenolpyruvate + D-Erythrose 4-phosphate => 2-Dehydro-3-deoxy-D-arabino-heptonate 7-phosphate. Phosphoenolpyruvate + D-Erythrose 4-phosphate + H2O <=> 2-Dehydro-3-deoxy-D-arabino-heptonate 7-phosphate + Orthophosphate (R01826, EC 2.5.1.54). Catalysed by 3-deoxy-7-phosphoheptulonate synthase: HEP81_05650.
2. 2-Dehydro-3-deoxy-D-arabino-heptonate 7-phosphate => 3-Dehydroquinate. 2-Dehydro-3-deoxy-D-arabino-heptonate 7-phosphate <=> 3-Dehydroquinate + Orthophosphate (R03083, EC 4.2.3.4). Catalysed by 3-dehydroquinate synthase: HEP81_06291.
3. 3-Dehydroquinate => 3-Dehydroshikimate. 3-Dehydroquinate <=> 3-Dehydroshikimate + H2O (R03084, EC 4.2.1.10). Catalysed by 3-dehydroquinate dehydratase II: aroQ (HEP81_05824).
4. 3-Dehydroshikimate => Shikimate. Reaction R02413. No gene is listed for this step.
5. Shikimate => Shikimate 3-phosphate. ATP + Shikimate <=> ADP + Shikimate 3-phosphate (R02412, EC 2.7.1.71). Catalysed by shikimate kinase: HEP81_06290.
6. Shikimate 3-phosphate => 5-O-(1-Carboxyvinyl)-3-phosphoshikimate. Phosphoenolpyruvate + Shikimate 3-phosphate <=> Orthophosphate + 5-O-(1-Carboxyvinyl)-3-phosphoshikimate (R03460, EC 2.5.1.19). Catalysed by 3-phosphoshikimate 1-carboxyvinyltransferase: aroA (HEP81_02802).
7. 5-O-(1-Carboxyvinyl)-3-phosphoshikimate => Chorismate. 5-O-(1-Carboxyvinyl)-3-phosphoshikimate <=> Chorismate + Orthophosphate (R01714, EC 4.2.3.5). Catalysed by chorismate synthase: aroC (HEP81_06289).

## Tryptophan biosynthesis, chorismate => tryptophan (module M00023, partly present)
1. Chorismate => Anthranilate. Chorismate + Ammonia <=> Anthranilate + Pyruvate + H2O (R00985, EC 4.1.3.27). Catalysed by anthranilate synthase component I: HEP81_05729. Alternatively: Chorismate + L-Glutamine <=> Anthranilate + Pyruvate + L-Glutamate (R00986, EC 4.1.3.27). Catalysed by anthranilate synthase component I: HEP81_05729.
2. Anthranilate => N-(5-Phospho-D-ribosyl)anthranilate. N-(5-Phospho-D-ribosyl)anthranilate + Diphosphate <=> Anthranilate + 5-Phospho-alpha-D-ribose 1-diphosphate (R01073, EC 2.4.2.18). Catalysed by anthranilate phosphoribosyltransferase: trpD (HEP81_05623).
3. N-(5-Phospho-D-ribosyl)anthranilate <=> 1-(2-Carboxyphenylamino)-1-deoxy-D-ribulose 5-phosphate (R03509, EC 5.3.1.24). Catalysed by phosphoribosyl isomerase A: priA.
4. 1-(2-Carboxyphenylamino)-1-deoxy-D-ribulose 5-phosphate => Indoleglycerol phosphate. 1-(2-Carboxyphenylamino)-1-deoxy-D-ribulose 5-phosphate <=> Indoleglycerol phosphate + CO2 + H2O (R03508, EC 4.1.1.48). Catalysed by indole-3-glycerol phosphate synthase: trpC (HEP81_05733).
5. Indoleglycerol phosphate => L-Tryptophan. L-Serine + Indoleglycerol phosphate <=> L-Tryptophan + D-Glyceraldehyde 3-phosphate + H2O (R02722, EC 4.2.1.20). Catalysed by tryptophan synthase alpha chain: HEP81_01612, trpA (HEP81_05736); tryptophan synthase beta chain: trpB_1 (HEP81_05735); tryptophan synthase beta chain: trpB_2 (HEP81_06679).

## Cysteine biosynthesis, methionine => cysteine (module M00609, partly present)
1. L-Methionine => S-Adenosyl-L-methionine. Orthophosphate + Diphosphate + S-Adenosyl-L-methionine <=> ATP + L-Methionine + H2O (R00177, EC 2.5.1.6). Catalysed by S-adenosylmethionine synthetase: mat (HEP81_01495), HEP81_02714, HEP81_06309, HEP81_07928.
2. S-Adenosyl-L-methionine => S-Adenosyl-L-homocysteine. Reaction R10404. No gene is listed for this step.
3. S-Adenosyl-L-homocysteine => S-Ribosyl-L-homocysteine. S-Adenosyl-L-homocysteine + H2O <=> S-Ribosyl-L-homocysteine + Adenine (R00194, EC 3.2.2.9). Catalysed by adenosylhomocysteine nucleosidase: mtnN (HEP81_03414).
4. S-Ribosyl-L-homocysteine => L-Homocysteine. S-Ribosyl-L-homocysteine <=> (S)-4,5-Dihydroxypentane-2,3-dione + L-Homocysteine (R01291, EC 4.4.1.21). Catalysed by S-ribosylhomocysteine lyase: HEP81_04568.
5. L-Homocysteine => L-Cystathionine. Reaction R10305. No gene is listed for this step.
6. L-Cystathionine => L-Cysteine. Reaction R01001 (HEP81_03932), as in step 2 of module M00338.

## Phenylalanine biosynthesis, chorismate => phenylpyruvate => phenylalanine (module M00024, partly present)
1. Chorismate <=> Prephenate (R01715, EC 5.4.99.5). Catalysed by chorismate mutase: HEP81_05766; chorismate mutase: HEP81_03175; chorismate mutase: HEP81_06015.
2. Prephenate => Phenylpyruvate. Prephenate <=> Phenylpyruvate + H2O + CO2 (R01373, EC 4.2.1.51). Catalysed by prephenate dehydratase: pheA (HEP81_03960).
3. Phenylpyruvate => L-Phenylalanine. L-Phenylalanine + 2-Oxoglutarate <=> Phenylpyruvate + L-Glutamate (R00694, EC 2.6.1.1, 2.6.1.9). Catalysed by aspartate aminotransferase: HEP81_02700, HEP81_03286; histidinol-phosphate aminotransferase: hisC, HEP81_05717, HEP81_05908.

## Tyrosine biosynthesis, chorismate => HPP => tyrosine (module M00025, partly present)
1. Chorismate => Prephenate. Reaction R01715 (HEP81_05766, HEP81_03175, HEP81_06015), as in step 1 of module M00024.
2. Prephenate => 3-(4-Hydroxyphenyl)pyruvate. Prephenate + NAD+ <=> 3-(4-Hydroxyphenyl)pyruvate + CO2 + NADH + H+ (R01728, EC 1.3.1.12). Catalysed by prephenate dehydrogenase: HEP81_06016.
3. 3-(4-Hydroxyphenyl)pyruvate => L-Tyrosine. L-Tyrosine + 2-Oxoglutarate <=> 3-(4-Hydroxyphenyl)pyruvate + L-Glutamate (R00734, EC 2.6.1.1, 2.6.1.9). Catalysed by aspartate aminotransferase: HEP81_02700, HEP81_03286; histidinol-phosphate aminotransferase: hisC, HEP81_05717, HEP81_05908.

## Isoleucine biosynthesis, pyruvate => 2-oxobutanoate (module M00535, partly present)
1. Pyruvate => (R)-2-Methylmalate. Reaction R07399. No gene is listed for this step.
2. (R)-2-Methylmalate => 2-Methylmaleate. (R)-2-Methylmalate <=> 2-Methylmaleate + H2O (R03896, EC 4.2.1.35). Catalysed by 3-isopropylmalate/(R)-2-methylmalate dehydratase large subunit: leuC (HEP81_02481); 3-isopropylmalate/(R)-2-methylmalate dehydratase small subunit: leuD (HEP81_02480).
3. 2-Methylmaleate => D-erythro-3-Methylmalate. 2-Methylmaleate + H2O <=> D-erythro-3-Methylmalate (R03898, EC 4.2.1.35). Catalysed by 3-isopropylmalate/(R)-2-methylmalate dehydratase large subunit: leuC; 3-isopropylmalate/(R)-2-methylmalate dehydratase small subunit: leuD.
4. D-erythro-3-Methylmalate => 2-Oxobutanoate. 2-Oxobutanoate + CO2 + NADH + H+ <=> D-erythro-3-Methylmalate + NAD+ (R00994, EC 1.1.1.85). Catalysed by 3-isopropylmalate dehydrogenase: HEP81_02521.

## Formaldehyde assimilation, ribulose monophosphate pathway (module M00345, partly present)
1. D-Ribulose 5-phosphate + Formaldehyde <=> D-arabino-Hex-3-ulose 6-phosphate. Reaction R05338. No gene is listed for this step.
2. D-arabino-Hex-3-ulose 6-phosphate <=> D-Fructose 6-phosphate. Reaction R05339. No gene is listed for this step.
3. D-Fructose 6-phosphate <=> D-Fructose 1,6-bisphosphate. ATP + D-Fructose 6-phosphate <=> ADP + D-Fructose 1,6-bisphosphate (R00756, EC 2.7.1.11). Catalysed by ATP-dependent phosphofructokinase / diphosphate-dependent phosphofructokinase: HEP81_02626, HEP81_05648, HEP81_06594.
4. D-Fructose 1,6-bisphosphate <=> D-Glyceraldehyde 3-phosphate. D-Fructose 1,6-bisphosphate <=> Glycerone phosphate + D-Glyceraldehyde 3-phosphate (R01068, EC 4.1.2.13). Catalysed by fructose-bisphosphate aldolase, class II: HEP81_03688, HEP81_06845.

## Further reactions
  L-Threonine => 2-Oxobutanoate. L-Threonine <=> 2-Oxobutanoate + Ammonia (R00996, EC 4.3.1.19). Catalysed by threonine dehydratase: HEP81_03020, HEP81_07048.
  O-Phospho-L-homoserine => L-Threonine. O-Phospho-L-homoserine + H2O <=> L-Threonine + Orthophosphate (R01466, EC 4.2.3.1). Catalysed by threonine synthase: HEP81_02692, HEP81_04244.
  L-Arogenate => L-Phenylalanine. L-Arogenate <=> L-Phenylalanine + H2O + CO2 (R00691, EC 4.2.1.51). Catalysed by prephenate dehydratase: pheA.
  O-Acetyl-L-serine + Hydrogen sulfide => L-Cysteine. O-Acetyl-L-serine + Hydrogen sulfide <=> L-Cysteine + Acetate (R00897, EC 2.5.1.47). Catalysed by cysteine synthase: HEP81_06857.
  D-Ribose 5-phosphate => 5-Phospho-alpha-D-ribose 1-diphosphate. ATP + D-Ribose 5-phosphate <=> AMP + 5-Phospho-alpha-D-ribose 1-diphosphate (R01049, EC 2.7.6.1). Catalysed by ribose-phosphate pyrophosphokinase: HEP81_00733, HEP81_04527.
  L-Aspartate 4-semialdehyde => L-2,4-Diaminobutanoate. L-Glutamate + L-Aspartate 4-semialdehyde <=> 2-Oxoglutarate + L-2,4-Diaminobutanoate (R06977, EC 2.6.1.76). Catalysed by diaminobutyrate-2-oxoglutarate transaminase: HEP81_02253, ectB (HEP81_05899).
  Pyruvate => Oxaloacetate. ATP + Pyruvate + HCO3- <=> ADP + Orthophosphate + Oxaloacetate (R00344, EC 6.4.1.1). Catalysed by pyruvate carboxylase: HEP81_00572.
  3-Methyl-2-oxobutanoic acid => alpha-Isopropylmalate. alpha-Isopropylmalate + CoA <=> Acetyl-CoA + 3-Methyl-2-oxobutanoic acid + H2O (R01213, EC 2.3.3.13). Catalysed by 2-isopropylmalate synthase: HEP81_02512, leuA (HEP81_05256).
  alpha-Isopropylmalate => (2R,3S)-3-Isopropylmalate. (2R,3S)-3-Isopropylmalate <=> alpha-Isopropylmalate (R10170, EC 4.2.1.33). Catalysed by 3-isopropylmalate/(R)-2-methylmalate dehydratase large subunit: leuC; 3-isopropylmalate/(R)-2-methylmalate dehydratase small subunit: leuD.
  (2R,3S)-3-Isopropylmalate => 4-Methyl-2-oxopentanoate. (2R,3S)-3-Isopropylmalate + NAD+ <=> 4-Methyl-2-oxopentanoate + CO2 + NADH + H+ (R10052, EC 1.1.1.85). Catalysed by 3-isopropylmalate dehydrogenase: HEP81_02521.
  L-Aspartate <=> Oxaloacetate. L-Aspartate + 2-Oxoglutarate <=> Oxaloacetate + L-Glutamate (R00355, EC 2.6.1.1). Catalysed by aspartate aminotransferase: HEP81_02700, HEP81_03286.
  L-Aspartate => L-Asparagine. ATP + L-Aspartate + L-Glutamine + H2O <=> AMP + Diphosphate + L-Asparagine + L-Glutamate (R00578, EC 6.3.5.4). Catalysed by asparagine synthase (glutamine-hydrolysing): asnB_1 (HEP81_00491), asnB_2 (HEP81_00932), asnH (HEP81_01783), asnB_3 (HEP81_03572), asnB_4 (HEP81_06670), asnB_5 (HEP81_07013).
  L-Glutamate => L-Glutamine. ATP + L-Glutamate + Ammonia <=> ADP + Orthophosphate + L-Glutamine (R00253, EC 6.3.1.2). Catalysed by glutamine synthetase: HEP81_01108, glnA_1 (HEP81_05521), HEP81_05563, glnA_2 (HEP81_05574), HEP81_06164.
  L-Glutamine => L-Glutamate. 2 L-Glutamate + NADP+ <=> L-Glutamine + 2-Oxoglutarate + NADPH + H+ (R00114, EC 1.4.1.13). Catalysed by glutamate synthase (NADPH) large chain: HEP81_05747; glutamate synthase (NADPH) small chain: HEP81_05748, HEP81_05808.
  L-Threonine <=> Glycine. L-Threonine <=> Glycine + Acetaldehyde (R00751, EC 4.1.2.48). Catalysed by threonine aldolase: HEP81_06805.
  Glycine <=> L-Serine. 5,10-Methylenetetrahydrofolate + Glycine + H2O <=> Tetrahydrofolate + L-Serine (R00945, EC 2.1.2.1). Catalysed by glycine hydroxymethyltransferase: HEP81_02579, HEP81_02683, HEP81_03121.
  L-Serine => Pyruvate. L-Serine <=> Pyruvate + Ammonia (R00220, EC 4.3.1.17, 4.3.1.19). Catalysed by L-serine dehydratase: HEP81_02580; threonine dehydratase: HEP81_03020, HEP81_07048.
  2-Oxoglutarate <=> L-Glutamate. L-Alanine + 2-Oxoglutarate <=> Pyruvate + L-Glutamate (R00258, EC 2.6.1.2). Catalysed by alanine-synthesizing transaminase: HEP81_00146, HEP81_01646, HEP81_01768, HEP81_03005.
  (S)-1-Pyrroline-5-carboxylate => L-Proline. L-Proline + NAD+ <=> (S)-1-Pyrroline-5-carboxylate + NADH + H+ (R01248, EC 1.5.1.2). Catalysed by pyrroline-5-carboxylate reductase: proC.
  O-Phospho-L-serine => L-Cysteine. O-Phospho-L-serine + Hydrogen sulfide <=> L-Cysteine + Orthophosphate (R07274, EC 2.5.1.47). Catalysed by cysteine synthase: HEP81_06857.
  L-Histidinol => L-Histidine. L-Histidinol + 2 NAD+ + H2O <=> L-Histidine + 2 NADH + 2 H+ (R01158, EC 1.1.1.23). Catalysed by histidinol dehydrogenase: hisD.
  L-Leucine <=> 4-Methyl-2-oxopentanoate. L-Leucine + 2-Oxoglutarate <=> 4-Methyl-2-oxopentanoate + L-Glutamate (R01090, EC 2.6.1.42). Catalysed by branched-chain amino acid aminotransferase: HEP81_01758, HEP81_02520, HEP81_06241.

## Modules complete in this genome
  Valine/isoleucine biosynthesis, pyruvate => valine / 2-oxobutanoate => isoleucine (M00019)
  Serine biosynthesis, glycerate-3P => serine (M00020)
  Histidine biosynthesis, PRPP => histidine (M00026)
  Ornithine biosynthesis, glutamate => ornithine (M00028)
  Ectoine biosynthesis, aspartate => ectoine (M00033)
  Cysteine biosynthesis, homocysteine + serine => cysteine (M00338)
  Citrate cycle, first carbon oxidation, oxaloacetate => 2-oxoglutarate (M00010)
  Glycolysis, core module involving three-carbon compounds (M00002)
  PRPP biosynthesis, ribose-5P => PRPP (M00005)
  Pentose phosphate pathway, non-oxidative phase, fructose-6P => ribose-5P (M00007)
  Proline biosynthesis, glutamate => proline (M00015)
  Lysine biosynthesis, succinyl-DAP pathway, aspartate => lysine (M00016)
  Methionine biosynthesis, aspartate => homoserine => methionine (M00017)
  Threonine biosynthesis, aspartate => homoserine => threonine (M00018)
  Isoleucine biosynthesis, threonine => 2-oxobutanoate => isoleucine (M00570)
  Leucine biosynthesis, 2-oxoisovalerate => 2-oxoisocaproate (M00432)
  Arginine biosynthesis, ornithine => arginine (M00844)
